Riboflavin metabolism in Lacticaseibacillus casei T71499
Subsystem of Lactobacillus casei T71499 (Tjmoutinho/Lactobacillus), a genome-scale metabolic model of Lacticaseibacillus casei T71499. It holds 3 reactions and 2 genes.
The model file names no subsystems; reactions are grouped by the subsystem or pathway that their identifiers have in BiGG, VMH, KEGG or MetaCyc, so a group may be only a fragment of its pathway.

1. ATP:riboflavin 5'-phosphotransferase (rxn00392_c), EC 2.7.1.26
   ATP + Riboflavin <=> ADP + FMN + H+  (cytosol)
   Genes: 1051658_._3_._peg_._1651 and 1051658_._3_._peg_._1651

2. ATP:FMN adenylyltransferase (rxn00122_c), EC 2.7.7.2
   ATP + FMN => PPi + FAD  (cytosol)
   Genes: 1051658_._3_._peg_._1651 and 1051658_._3_._peg_._1651

3. 2,5-Diamino-6-hydroxy-4-(5-phosphoribosylamino)-pyrimidine 2-aminohydrolase (rxn02475_c), EC 3.5.4.26
   H2O + H+ + 2,5-Diamino-6-(5'-phosphoribosylamino)-4-pyrimidineone => NH3 + 5-Amino-6--5-phosphoribosylaminouracil  (cytosol)
   Genes: 1051658_._3_._peg_._1171